Propanoate metabolism in Mus musculus
Subsystem of Mus musculus (SchroederLabWSU/ecMMU1868-TPS), a genome-scale metabolic model of Mus musculus. It holds 81 reactions and 40 genes.

- Acetoacetate + ATP + CoA + 1.95501 prot_Q8K3J7 -> Acetoacetyl Coenzyme A + AMP + Diphosphate in the cytoplasm. Acetoacetyl-CoA:acetate CoA-transferase (EC 6.2.1.16), encoded by Aacs.
- ATP + CoA + Propionate + 0.473212 prot_Q8C141 -> ADP + Orthophosphate + Propanoyl Coenzyme A in the cytoplasm. Acetate-CoA ligase (ADP-forming) (EC 6.2.1.13), encoded by Acss2.
- H2O + Oxaloacetate + Propanoyl Coenzyme A + 0.910841 prot_standard -> 2-Methylcitrate + CoA + H+ in the cytoplasm. 2-methylcitrate synthase (EC 2.3.3.5), no gene assigned.
- ATP [mitochondrion] + CoA [mitochondrion] + Propionate [mitochondrion] + 0.447882 prot_Q3TZ45 [cytoplasm] -> AMP [mitochondrion] + Propanoyl Coenzyme A [mitochondrion] + Diphosphate [mitochondrion]. Acetate-CoA ligase (AMP-forming) (EC 6.2.1.17), encoded by Acss1.
- 2 Propanoyl Coenzyme A [mitochondrion] + 0.0138278 prot_Q3TQP7 [cytoplasm] -> 2-Methyl-3-Oxo-Valeryl Coenzyme A [mitochondrion] + CoA [mitochondrion]. Formation of 2-Methyl-3-Oxo-Valeryl Coa, encoded by Acat1.
- 2-Methyl-3-Oxo-Valeryl Coenzyme A [mitochondrion] + H2O [mitochondrion] + 0.910841 prot_standard [cytoplasm] -> 2-Methyl-3-Oxo-Valerate [mitochondrion] + CoA [mitochondrion] + H+ [mitochondrion]. Formation of 2-Methyl-3-Oxo-Valerate, no gene assigned.
- 2-Methyl-3-Oxo-Valeryl Coenzyme A [mitochondrion] + CoA [mitochondrion] + 0.0138278 prot_Q3TQP7 [cytoplasm] -> 2 Propanoyl Coenzyme A [mitochondrion]. Formation of 2-Methyl-3-Oxo-Valeryl Coa (reversible), encoded by Acat1.
- CO2 [mitochondrion] + NADH [mitochondrion] + Propanoyl Coenzyme A [mitochondrion] + 0.00341182 prot_A0A0U1RPK5 [cytoplasm] + 0.0168703 prot_Q3TIE8 [cytoplasm] + 0.0132493 prot_Q6P3A8 [cytoplasm] + 0.0164569 prot_Q7TND9 [cytoplasm] -> 2-Oxobutanoate [mitochondrion] + CoA [mitochondrion] + NAD+ [mitochondrion]. 2 Oxobutanoate dehydrogenase (reversible), encoded by Bckdha and Bckdhb and Dld and Dbt.
- 2-Oxobutanoate [mitochondrion] + CoA [mitochondrion] + NAD+ [mitochondrion] + 0.00341182 prot_A0A0U1RPK5 [cytoplasm] + 0.0168703 prot_Q3TIE8 [cytoplasm] + 0.0132493 prot_Q6P3A8 [cytoplasm] + 0.0164569 prot_Q7TND9 [cytoplasm] -> CO2 [mitochondrion] + NADH [mitochondrion] + Propanoyl Coenzyme A [mitochondrion]. 2 Oxobutanoate dehydrogenase, encoded by Bckdha and Bckdhb and Dld and Dbt.
- ATP [mitochondrion] + CoA [mitochondrion] + Propionate [mitochondrion] + 0.447072 prot_Q14DH7 [cytoplasm] -> AMP [mitochondrion] + Propanoyl Coenzyme A [mitochondrion] + Diphosphate [mitochondrion]. Acetate-CoA ligase (AMP-forming) (EC 6.2.1.17), encoded by Acss3.
- ATP + CoA + Propionate + 0.473212 prot_Q8C141 -> AMP + Propanoyl Coenzyme A + Diphosphate in the cytoplasm. Acetyl-CoA synthase (propionate) (EC 6.2.1.17), encoded by Acss2.
- ATP + CoA + Propionate + 1.95501 prot_Q8K3J7 -> AMP + Propanoyl Coenzyme A + Diphosphate in the cytoplasm. Acetyl-CoA synthase (propionate) (EC 6.2.1.17), encoded by Aacs.
- Acetoacetate [mitochondrion] + H+ [mitochondrion] + 0.910841 prot_standard [cytoplasm] -> Acetone [mitochondrion] + CO2 [mitochondrion]. Acetoacetate decarboxylation (irreversible), mitochondrial (EC 4.1.1.4), no gene assigned.
- 3-Hydroxypropionate [mitochondrion] + NAD+ [mitochondrion] + 0.910841 prot_standard [cytoplasm] -> H+ [mitochondrion] + 3-Oxopropanoate [mitochondrion] + NADH [mitochondrion]. 3-hydroxypropanoate:NAD+ oxidoreductase beta-Alanine metabolism / Propanoate metabolism EC:1.1.1.59, no gene assigned.
- CoA [mitochondrion] + 3-Oxopropanoate [mitochondrion] + NAD+ [mitochondrion] + 1.7579 prot_A0A1Y7VJ32 [cytoplasm] -> Acetyl Coenzyme A [mitochondrion] + CO2 [mitochondrion] + NADH [mitochondrion]. Methylmalonate-semialdehyde dehydrogenase (acylating) (EC 1.2.1.18, 1.2.1.27), encoded by Aldh6a1.
- 2-Hydroxybutyrate + NAD+ + 0.0422433 prot_Q8BVP2 -> 2-Oxobutanoate + H+ + NADH in the cytoplasm. 2 HydroxybutyrateNAD oxidoreductase (EC 1.1.1.27), encoded by Ldhal6b.
- 2-Oxobutanoate + H+ + NADH + 0.0422433 prot_Q8BVP2 -> 2-Hydroxybutyrate + NAD+ in the cytoplasm. 2 HydroxybutyrateNAD oxidoreductase (reversible) (EC 1.1.1.27), encoded by Ldhal6b.
- 2-Hydroxybutyrate + NAD+ + 0.0252944 prot_D3YVR7 -> 2-Oxobutanoate + H+ + NADH in the cytoplasm. 2 HydroxybutyrateNAD oxidoreductase (EC 1.1.1.27), encoded by Ldhc.
- 2-Oxobutanoate + H+ + NADH + 0.0252944 prot_D3YVR7 -> 2-Hydroxybutyrate + NAD+ in the cytoplasm. 2 HydroxybutyrateNAD oxidoreductase (reversible) (EC 1.1.1.27), encoded by Ldhc.
- 2-Hydroxybutyrate + NAD+ + 1.2013 prot_A0A140LHE8 -> 2-Oxobutanoate + H+ + NADH in the cytoplasm. 2 HydroxybutyrateNAD oxidoreductase (EC 1.1.1.27), encoded by Uevld.
- 2-Oxobutanoate + H+ + NADH + 0.0975639 prot_A0A140LHE8 -> 2-Hydroxybutyrate + NAD+ in the cytoplasm. 2 HydroxybutyrateNAD oxidoreductase (reversible) (EC 1.1.1.27), encoded by Uevld.
- 2-Hydroxybutyrate + NAD+ + 0.0212487 prot_A0A0N4SVV8 + 0.0221931 prot_A0A1B0GQX5 -> 2-Oxobutanoate + H+ + NADH in the cytoplasm. 2 HydroxybutyrateNAD oxidoreductase (EC 1.1.1.27), encoded by Ldhb and Ldha.
- 2-Oxobutanoate + H+ + NADH + 0.0212487 prot_A0A0N4SVV8 + 0.0221931 prot_A0A1B0GQX5 -> 2-Hydroxybutyrate + NAD+ in the cytoplasm. 2 HydroxybutyrateNAD oxidoreductase (reversible) (EC 1.1.1.27), encoded by Ldhb and Ldha.
- 2-Hydroxybutyrate + NAD+ + 0.0221931 prot_A0A1B0GQX5 -> 2-Oxobutanoate + H+ + NADH in the cytoplasm. 2 HydroxybutyrateNAD oxidoreductase (EC 1.1.1.27), encoded by Ldha.
- 2-Oxobutanoate + H+ + NADH + 0.0221931 prot_A0A1B0GQX5 -> 2-Hydroxybutyrate + NAD+ in the cytoplasm. 2 HydroxybutyrateNAD oxidoreductase (reversible) (EC 1.1.1.27), encoded by Ldha.
- 2-Hydroxybutyrate + NAD+ + 0.0212487 prot_A0A0N4SVV8 -> 2-Oxobutanoate + H+ + NADH in the cytoplasm. 2 HydroxybutyrateNAD oxidoreductase (EC 1.1.1.27), encoded by Ldhb.
- 2-Oxobutanoate + H+ + NADH + 0.0212487 prot_A0A0N4SVV8 -> 2-Hydroxybutyrate + NAD+ in the cytoplasm. 2 HydroxybutyrateNAD oxidoreductase (reversible) (EC 1.1.1.27), encoded by Ldhb.
- 2-Methyl-3-Oxo-Valerate + H+ + NADH + 0.910841 prot_standard -> 2-Methyl-3-Hydroxy-Valerate + NAD+ in the cytoplasm. Formation of 2-Methyl-3-Hydroxy-Valerate, no gene assigned.
- 2-Methyl-3-Hydroxy-Valerate + NAD+ + 0.910841 prot_standard -> 2-Methyl-3-Oxo-Valerate + H+ + NADH in the cytoplasm. Formation of 2-Methyl-3-Hydroxy-Valerate (reversible), no gene assigned.
- 2 H+ [mitochondrion] + Malonyl Coenzyme A [mitochondrion] + NADPH [mitochondrion] + 0.910841 prot_standard [cytoplasm] -> 3-Oxopropionyl Coenzyme A [mitochondrion] + H2O [mitochondrion] + NADP+ [mitochondrion]. 3-Oxopropionyl Coenzyme A:NAD+ Oxidoreductase, no gene assigned.
- 3-Oxopropionyl Coenzyme A [mitochondrion] + H2O [mitochondrion] + NADP+ [mitochondrion] + 0.910841 prot_standard [cytoplasm] -> 2 H+ [mitochondrion] + Malonyl Coenzyme A [mitochondrion] + NADPH [mitochondrion]. 3-Oxopropionyl Coenzyme A:NAD+ Oxidoreductase (reversible), no gene assigned.
- 3-Oxopropionyl Coenzyme A [mitochondrion] + H+ [mitochondrion] + NADPH [mitochondrion] + 1.68569 prot_Q4FZG0 [cytoplasm] -> 3-Hydroxypropanoyl Coenzyme A [mitochondrion] + NADP+ [mitochondrion]. HMR 9804 (reversible), encoded by Hsd17b14.
- 3-Hydroxypropanoyl Coenzyme A [mitochondrion] + NADP+ [mitochondrion] + 8.24252 prot_Q4FZG0 [cytoplasm] -> 3-Oxopropionyl Coenzyme A [mitochondrion] + H+ [mitochondrion] + NADPH [mitochondrion]. HMR 9804, encoded by Hsd17b14.
- 3-Oxopropionyl Coenzyme A [mitochondrion] + H+ [mitochondrion] + NADPH [mitochondrion] + 0.610709 prot_A0A0J9YTW3 [cytoplasm] -> 3-Hydroxypropanoyl Coenzyme A [mitochondrion] + NADP+ [mitochondrion]. HMR 9804 (reversible), encoded by Ctbp1.
- 3-Hydroxypropanoyl Coenzyme A [mitochondrion] + NADP+ [mitochondrion] + 1.19002 prot_A0A0J9YTW3 [cytoplasm] -> 3-Oxopropionyl Coenzyme A [mitochondrion] + H+ [mitochondrion] + NADPH [mitochondrion]. HMR 9804, encoded by Ctbp1.
- 3-Oxopropionyl Coenzyme A [mitochondrion] + H+ [mitochondrion] + NADPH [mitochondrion] + 33.763 prot_Q8CEE7 [cytoplasm] -> 3-Hydroxypropanoyl Coenzyme A [mitochondrion] + NADP+ [mitochondrion]. HMR 9804 (reversible), encoded by Rdh13.
- 3-Hydroxypropanoyl Coenzyme A [mitochondrion] + NADP+ [mitochondrion] + 33.763 prot_Q8CEE7 [cytoplasm] -> 3-Oxopropionyl Coenzyme A [mitochondrion] + H+ [mitochondrion] + NADPH [mitochondrion]. HMR 9804, encoded by Rdh13.
- 3-Oxopropionyl Coenzyme A [mitochondrion] + H+ [mitochondrion] + NADPH [mitochondrion] + 0.00556561 prot_G3UWD3 [cytoplasm] -> 3-Hydroxypropanoyl Coenzyme A [mitochondrion] + NADP+ [mitochondrion]. HMR 9804 (reversible), encoded by Bdh2.
- 3-Hydroxypropanoyl Coenzyme A [mitochondrion] + NADP+ [mitochondrion] + 0.00556561 prot_G3UWD3 [cytoplasm] -> 3-Oxopropionyl Coenzyme A [mitochondrion] + H+ [mitochondrion] + NADPH [mitochondrion]. HMR 9804, encoded by Bdh2.
- 3-Oxopropionyl Coenzyme A [mitochondrion] + H+ [mitochondrion] + NADPH [mitochondrion] + 1.74997 prot_Q8K3P0 [cytoplasm] -> 3-Hydroxypropanoyl Coenzyme A [mitochondrion] + NADP+ [mitochondrion]. HMR 9804 (reversible), encoded by Sdr9c7.
- 3-Hydroxypropanoyl Coenzyme A [mitochondrion] + NADP+ [mitochondrion] + 1.9537 prot_Q8K3P0 [cytoplasm] -> 3-Oxopropionyl Coenzyme A [mitochondrion] + H+ [mitochondrion] + NADPH [mitochondrion]. HMR 9804, encoded by Sdr9c7.
- 3-Oxopropionyl Coenzyme A [mitochondrion] + H+ [mitochondrion] + NADPH [mitochondrion] + 474.903 prot_Q7TQA3 [cytoplasm] -> 3-Hydroxypropanoyl Coenzyme A [mitochondrion] + NADP+ [mitochondrion]. HMR 9804 (reversible), encoded by Sdr16c5.
- 3-Hydroxypropanoyl Coenzyme A [mitochondrion] + NADP+ [mitochondrion] + 474.903 prot_Q7TQA3 [cytoplasm] -> 3-Oxopropionyl Coenzyme A [mitochondrion] + H+ [mitochondrion] + NADPH [mitochondrion]. HMR 9804, encoded by Sdr16c5.
- 3-Oxopropionyl Coenzyme A [mitochondrion] + H+ [mitochondrion] + NADPH [mitochondrion] + 1.12049 prot_P51661 [cytoplasm] -> 3-Hydroxypropanoyl Coenzyme A [mitochondrion] + NADP+ [mitochondrion]. HMR 9804 (reversible), encoded by Hsd11b2.
- 3-Hydroxypropanoyl Coenzyme A [mitochondrion] + NADP+ [mitochondrion] + 1.96101 prot_P51661 [cytoplasm] -> 3-Oxopropionyl Coenzyme A [mitochondrion] + H+ [mitochondrion] + NADPH [mitochondrion]. HMR 9804, encoded by Hsd11b2.
- 3-Oxopropionyl Coenzyme A + H+ + NADPH -> 3-Hydroxypropanoyl Coenzyme A + NADP+ in the mitochondrion. HMR 9804 (reversible), encoded by Sdr42e2.
- 3-Hydroxypropanoyl Coenzyme A + NADP+ -> 3-Oxopropionyl Coenzyme A + H+ + NADPH in the mitochondrion. HMR 9804, encoded by Sdr42e2.
- 3-Oxopropionyl Coenzyme A [mitochondrion] + H+ [mitochondrion] + NADPH [mitochondrion] + 0.479935 prot_G3UXV3 [cytoplasm] -> 3-Hydroxypropanoyl Coenzyme A [mitochondrion] + NADP+ [mitochondrion]. HMR 9804 (reversible), encoded by Sdr42e1.
- 3-Hydroxypropanoyl Coenzyme A [mitochondrion] + NADP+ [mitochondrion] + 1.0319 prot_G3UXV3 [cytoplasm] -> 3-Oxopropionyl Coenzyme A [mitochondrion] + H+ [mitochondrion] + NADPH [mitochondrion]. HMR 9804, encoded by Sdr42e1.
- 3-Oxopropionyl Coenzyme A [mitochondrion] + H+ [mitochondrion] + NADPH [mitochondrion] + 19.1493 prot_Q91WL8 [cytoplasm] -> 3-Hydroxypropanoyl Coenzyme A [mitochondrion] + NADP+ [mitochondrion]. HMR 9804 (reversible), encoded by Wwox.
- 3-Hydroxypropanoyl Coenzyme A [mitochondrion] + NADP+ [mitochondrion] + 18.3029 prot_Q91WL8 [cytoplasm] -> 3-Oxopropionyl Coenzyme A [mitochondrion] + H+ [mitochondrion] + NADPH [mitochondrion]. HMR 9804, encoded by Wwox.
- 3-Oxopropionyl Coenzyme A [mitochondrion] + H+ [mitochondrion] + NADPH [mitochondrion] + 23.2071 prot_Q91WR5 [cytoplasm] -> 3-Hydroxypropanoyl Coenzyme A [mitochondrion] + NADP+ [mitochondrion]. HMR 9804 (reversible), encoded by Akr1c21.
- 3-Hydroxypropanoyl Coenzyme A [mitochondrion] + NADP+ [mitochondrion] + 20.1052 prot_Q91WR5 [cytoplasm] -> 3-Oxopropionyl Coenzyme A [mitochondrion] + H+ [mitochondrion] + NADPH [mitochondrion]. HMR 9804, encoded by Akr1c21.
- 3-Oxopropionyl Coenzyme A [mitochondrion] + H+ [mitochondrion] + NADPH [mitochondrion] + 59.3856 prot_D3Z3X1 [cytoplasm] -> 3-Hydroxypropanoyl Coenzyme A [mitochondrion] + NADP+ [mitochondrion]. HMR 9804 (reversible), encoded by Hsd3b7.
- 3-Hydroxypropanoyl Coenzyme A [mitochondrion] + NADP+ [mitochondrion] + 59.3856 prot_D3Z3X1 [cytoplasm] -> 3-Oxopropionyl Coenzyme A [mitochondrion] + H+ [mitochondrion] + NADPH [mitochondrion]. HMR 9804, encoded by Hsd3b7.
- 3-Oxopropionyl Coenzyme A [mitochondrion] + H+ [mitochondrion] + NADPH [mitochondrion] + 1.71196 prot_A0A0G2JDX2 [cytoplasm] -> 3-Hydroxypropanoyl Coenzyme A [mitochondrion] + NADP+ [mitochondrion]. HMR 9804 (reversible), encoded by Adh5.
- 3-Hydroxypropanoyl Coenzyme A [mitochondrion] + NADP+ [mitochondrion] + 4.61104 prot_A0A0G2JDX2 [cytoplasm] -> 3-Oxopropionyl Coenzyme A [mitochondrion] + H+ [mitochondrion] + NADPH [mitochondrion]. HMR 9804, encoded by Adh5.
- 3-Oxopropionyl Coenzyme A [mitochondrion] + H+ [mitochondrion] + NADPH [mitochondrion] + 0.0701651 prot_P45377 [cytoplasm] -> 3-Hydroxypropanoyl Coenzyme A [mitochondrion] + NADP+ [mitochondrion]. HMR 9804 (reversible), encoded by Akr1b8.
- 3-Hydroxypropanoyl Coenzyme A [mitochondrion] + NADP+ [mitochondrion] + 0.0701651 prot_P45377 [cytoplasm] -> 3-Oxopropionyl Coenzyme A [mitochondrion] + H+ [mitochondrion] + NADPH [mitochondrion]. HMR 9804, encoded by Akr1b8.
- 3-Oxopropionyl Coenzyme A [mitochondrion] + H+ [mitochondrion] + NADPH [mitochondrion] + 2.17467 prot_Q9EQ06 [cytoplasm] -> 3-Hydroxypropanoyl Coenzyme A [mitochondrion] + NADP+ [mitochondrion]. HMR 9804 (reversible), encoded by Hsd17b11.
- 3-Hydroxypropanoyl Coenzyme A [mitochondrion] + NADP+ [mitochondrion] + 2.17467 prot_Q9EQ06 [cytoplasm] -> 3-Oxopropionyl Coenzyme A [mitochondrion] + H+ [mitochondrion] + NADPH [mitochondrion]. HMR 9804, encoded by Hsd17b11.
- 3-Oxopropionyl Coenzyme A [mitochondrion] + H+ [mitochondrion] + NADPH [mitochondrion] + 197.483 prot_A0A1Y7VNR7 [cytoplasm] -> 3-Hydroxypropanoyl Coenzyme A [mitochondrion] + NADP+ [mitochondrion]. HMR 9804 (reversible), encoded by Akr1c6.
- 3-Hydroxypropanoyl Coenzyme A [mitochondrion] + NADP+ [mitochondrion] + 111.258 prot_A0A1Y7VNR7 [cytoplasm] -> 3-Oxopropionyl Coenzyme A [mitochondrion] + H+ [mitochondrion] + NADPH [mitochondrion]. HMR 9804, encoded by Akr1c6.
- 3-Oxopropionyl Coenzyme A [mitochondrion] + H+ [mitochondrion] + NADPH [mitochondrion] + 1.51923 prot_Q8R318 [cytoplasm] -> 3-Hydroxypropanoyl Coenzyme A [mitochondrion] + NADP+ [mitochondrion]. HMR 9804 (reversible), encoded by Akr1b10.
- 3-Hydroxypropanoyl Coenzyme A [mitochondrion] + NADP+ [mitochondrion] + 1.34837 prot_Q8R318 [cytoplasm] -> 3-Oxopropionyl Coenzyme A [mitochondrion] + H+ [mitochondrion] + NADPH [mitochondrion]. HMR 9804, encoded by Akr1b10.
- 3-Oxopropionyl Coenzyme A [mitochondrion] + H+ [mitochondrion] + NADPH [mitochondrion] + 0.31911 prot_Q3UQM5 [cytoplasm] -> 3-Hydroxypropanoyl Coenzyme A [mitochondrion] + NADP+ [mitochondrion]. HMR 9804 (reversible), encoded by Rdh14.
- 3-Hydroxypropanoyl Coenzyme A [mitochondrion] + NADP+ [mitochondrion] + 0.384411 prot_Q3UQM5 [cytoplasm] -> 3-Oxopropionyl Coenzyme A [mitochondrion] + H+ [mitochondrion] + NADPH [mitochondrion]. HMR 9804, encoded by Rdh14.
- 3-Oxopropionyl Coenzyme A [mitochondrion] + H+ [mitochondrion] + NADPH [mitochondrion] + 0.0339386 prot_Q149L0 [cytoplasm] -> 3-Hydroxypropanoyl Coenzyme A [mitochondrion] + NADP+ [mitochondrion]. HMR 9804 (reversible), encoded by Dhrs2.
- 3-Hydroxypropanoyl Coenzyme A [mitochondrion] + NADP+ [mitochondrion] + 0.0339386 prot_Q149L0 [cytoplasm] -> 3-Oxopropionyl Coenzyme A [mitochondrion] + H+ [mitochondrion] + NADPH [mitochondrion]. HMR 9804, encoded by Dhrs2.
- 3-Oxopropionyl Coenzyme A [mitochondrion] + H+ [mitochondrion] + NADPH [mitochondrion] + 0.506162 prot_Q3U816 [cytoplasm] -> 3-Hydroxypropanoyl Coenzyme A [mitochondrion] + NADP+ [mitochondrion]. HMR 9804 (reversible), encoded by Htatip2.
- 3-Hydroxypropanoyl Coenzyme A [mitochondrion] + NADP+ [mitochondrion] + 0.826143 prot_Q3U816 [cytoplasm] -> 3-Oxopropionyl Coenzyme A [mitochondrion] + H+ [mitochondrion] + NADPH [mitochondrion]. HMR 9804, encoded by Htatip2.
- 3-Oxopropionyl Coenzyme A [mitochondrion] + H+ [mitochondrion] + NADPH [mitochondrion] + 0.529411 prot_A0A068BEQ2 [cytoplasm] -> 3-Hydroxypropanoyl Coenzyme A [mitochondrion] + NADP+ [mitochondrion]. HMR 9804 (reversible), encoded by Hsd17b8.
- 3-Hydroxypropanoyl Coenzyme A [mitochondrion] + NADP+ [mitochondrion] + 1.06725 prot_A0A068BEQ2 [cytoplasm] -> 3-Oxopropionyl Coenzyme A [mitochondrion] + H+ [mitochondrion] + NADPH [mitochondrion]. HMR 9804, encoded by Hsd17b8.
- 3-Oxopropionyl Coenzyme A [mitochondrion] + H+ [mitochondrion] + NADPH [mitochondrion] + 35.2546 prot_Q8VCH7 [cytoplasm] -> 3-Hydroxypropanoyl Coenzyme A [mitochondrion] + NADP+ [mitochondrion]. HMR 9804 (reversible), encoded by Rdh10.
- 3-Hydroxypropanoyl Coenzyme A [mitochondrion] + NADP+ [mitochondrion] + 35.2546 prot_Q8VCH7 [cytoplasm] -> 3-Oxopropionyl Coenzyme A [mitochondrion] + H+ [mitochondrion] + NADPH [mitochondrion]. HMR 9804, encoded by Rdh10.
- 3-Oxopropionyl Coenzyme A [mitochondrion] + H+ [mitochondrion] + NADPH [mitochondrion] + 2.32074 prot_Q5F204 [cytoplasm] -> 3-Hydroxypropanoyl Coenzyme A [mitochondrion] + NADP+ [mitochondrion]. HMR 9804 (reversible), encoded by Mdh1b.
- 3-Hydroxypropanoyl Coenzyme A [mitochondrion] + NADP+ [mitochondrion] + 2.67221 prot_Q5F204 [cytoplasm] -> 3-Oxopropionyl Coenzyme A [mitochondrion] + H+ [mitochondrion] + NADPH [mitochondrion]. HMR 9804, encoded by Mdh1b.
- 3-Oxopropionyl Coenzyme A [mitochondrion] + H+ [mitochondrion] + NADPH [mitochondrion] + 31.3778 prot_A0A0R4J1M3 [cytoplasm] -> 3-Hydroxypropanoyl Coenzyme A [mitochondrion] + NADP+ [mitochondrion]. HMR 9804 (reversible), encoded by Rdh12.
- 3-Hydroxypropanoyl Coenzyme A [mitochondrion] + NADP+ [mitochondrion] + 31.3778 prot_A0A0R4J1M3 [cytoplasm] -> 3-Oxopropionyl Coenzyme A [mitochondrion] + H+ [mitochondrion] + NADPH [mitochondrion]. HMR 9804, encoded by Rdh12.
- 3-Oxopropionyl Coenzyme A [mitochondrion] + H+ [mitochondrion] + NADPH [mitochondrion] + 0.217593 prot_D3Z6C4 [cytoplasm] -> 3-Hydroxypropanoyl Coenzyme A [mitochondrion] + NADP+ [mitochondrion]. HMR 9804 (reversible), encoded by Cbr4.
- 3-Hydroxypropanoyl Coenzyme A [mitochondrion] + NADP+ [mitochondrion] + 0.519866 prot_D3Z6C4 [cytoplasm] -> 3-Oxopropionyl Coenzyme A [mitochondrion] + H+ [mitochondrion] + NADPH [mitochondrion]. HMR 9804, encoded by Cbr4.

Genes: Ldhal6b, Ldhc, Uevld, Ldhb, Ldha, Acat1, Aacs, Acss2, Acss1, Acss3, Hsd17b14, Ctbp1, Rdh13, Bdh2, Sdr9c7, Sdr16c5, Hsd11b2, Sdr42e2, Sdr42e1, Wwox, Akr1c21, Hsd3b7, Adh5, Akr1b8, Hsd17b11, Akr1c6, Akr1b10, Rdh14, Dhrs2, Htatip2, Hsd17b8, Rdh10, Mdh1b, Rdh12, Cbr4, Aldh6a1, Bckdha, Bckdhb, Dld, Dbt